D-galactose degradation IV in an organism or community that the file does not name
Subsystem of C_beijerinckii_13821 (DriesClose/Validation-PaRMMoSaHN), a genome-scale metabolic model of an organism or community that the file does not name. It holds 26 reactions and 6 genes.

1. Glycerol:NAD+ oxidoreductase (rxn00763_c0), EC 1.1.1.1
   NAD + Glycerol <-> H+ + NADH + D-Glyceraldehyde  (cytosol)
   Genes: EGBHEG_13255 or EGBHEG_14870 or EGBHEG_21390 or EGBHEG_23635
   KEGG R01036; MetaNetX MNXR95709

2. Glycerol:NADP+ oxidoreductase (rxn00765_c0), EC 1.1.1.2
   NADP + Glycerol <-> H+ + NADPH + D-Glyceraldehyde  (cytosol)
   Genes: EGBHEG_00935 or EGBHEG_03285 or EGBHEG_13255 or EGBHEG_14870
   KEGG R01041; MetaNetX MNXR95711

3. Xylitol:NADP+ oxidoreductase (rxn01043_c0), EC 1.1.1.21, 1.1.1.139
   NADP + Xylitol <-> H+ + NADPH + Xylose  (cytosol)
   Genes: EGBHEG_13255 or EGBHEG_14870
   KEGG R01431; MetaNetX MNXR105261

4. L-Arabitol:NAD+ 1-oxidoreductase (rxn01290_c0), EC 1.1.1.21, 1.1.1.139
   NAD + L-Lyxitol <-> H+ + NADH + L-Arabinose  (cytosol)
   Genes: EGBHEG_13255 or EGBHEG_14870
   KEGG R01758; MetaNetX MNXR107157

5. L-Arabitol:NADP+ 1-oxidoreductase (rxn01291_c0), EC 1.1.1.21, 1.1.1.139
   NADP + L-Lyxitol <-> H+ + NADPH + L-Arabinose  (cytosol)
   Genes: EGBHEG_13255 or EGBHEG_14870
   KEGG R01759; MetaNetX MNXR107158

6. D-Glucitol:NADP+ 1-oxidoreductase (rxn01310_c0), EC 1.1.1.21, 1.1.1.139
   NADP + Sorbitol <-> H+ + D-Glucose + NADPH  (cytosol)
   Genes: EGBHEG_13255 or EGBHEG_14870

7. Propane-1,2-diol:NAD+ 1-oxidoreductase (rxn01879_c0), EC 1.1.1.21, 1.1.1.139
   NADP + 1,2-Propanediol <-> H+ + NADPH + Lactaldehyde  (cytosol)
   Genes: EGBHEG_13255 or EGBHEG_14870
   KEGG R02259, R02577; MetaNetX MNXR107414

8. Lactaldehyde:NAD+ 1-oxidoreductase (rxn01835_c0), EC 1.1.1.21, 1.1.1.139
   NAD + Lactaldehyde <-> H+ + NADH + 2-Oxopropanal  (cytosol)
   Genes: EGBHEG_13255 or EGBHEG_14870
   KEGG R02531, R10715; MetaNetX MNXR95715

9. (R)-Lactaldehyde:NAD+ oxidoreductase (rxn01831_c0), EC 1.1.1.78
   NAD + D-Lactaldehyde <-> H+ + NADH + 2-Oxopropanal  (cytosol)
   Genes: EGBHEG_13255 or EGBHEG_14870
   KEGG R02527; MetaNetX MNXR101008

10. Lactaldehyde:NAD+ 1-oxidoreductase (rxn15341_c0), EC 1.1.1.21, 1.1.1.139
   NAD + L-Lactaldehyde <-> H+ + NADH + 2-Oxopropanal  (cytosol)
   Genes: EGBHEG_13255 or EGBHEG_14870

11. Alditol:NAD+ 1-oxidoreductase (rxn06252_c0), EC 1.1.1.21, 1.1.1.139
   NAD + Alditol <-> H+ + NADH + Aldose  (cytosol)
   Genes: EGBHEG_13255 or EGBHEG_14870
   KEGG R02819; MetaNetX MNXR107749

12. Alditol:NADP+ 1-oxidoreductase (rxn06253_c0), EC 1.1.1.21, 1.1.1.139
   NADP + Alditol <-> H+ + NADPH + Aldose  (cytosol)
   Genes: EGBHEG_13255 or EGBHEG_14870
   KEGG R02820; MetaNetX MNXR107750

13. galactitol:NAD+ 1-oxidoreductase (rxn11551_c0), EC 1.1.1.21, 1.1.1.139
   H+ + NADH + Galactose <-> NAD + Dulcose  (cytosol)
   Genes: EGBHEG_13255 or EGBHEG_14870
   KEGG R01093; MetaNetX MNXR106821

14. galactitol:NADP+ 1-oxidoreductase (rxn11552_c0), EC 1.1.1.21, 1.1.1.139
   H+ + NADPH + Galactose <-> NADP + Dulcose  (cytosol)
   Genes: EGBHEG_13255 or EGBHEG_14870
   KEGG R01095; MetaNetX MNXR100003

15. galactitol:NAD+ 1-oxidoreductase (rxn15122_c0), EC 1.1.1.21, 1.1.1.139
   H+ + NADH + beta D-Galactose <-> NAD + Dulcose  (cytosol)
   Genes: EGBHEG_13255 or EGBHEG_14870

16. galactitol:NAD+ 1-oxidoreductase (rxn15123_c0), EC 1.1.1.21, 1.1.1.139
   H+ + NADH + alpha-D-Galactose <-> NAD + Dulcose  (cytosol)
   Genes: EGBHEG_13255 or EGBHEG_14870

17. galactitol:NADP+ 1-oxidoreductase (rxn15126_c0), EC 1.1.1.21, 1.1.1.139
   H+ + NADPH + beta D-Galactose <-> NADP + Dulcose  (cytosol)
   Genes: EGBHEG_13255 or EGBHEG_14870

18. galactitol:NADP+ 1-oxidoreductase (rxn15127_c0), EC 1.1.1.21, 1.1.1.139
   H+ + NADPH + alpha-D-Galactose <-> NADP + Dulcose  (cytosol)
   Genes: EGBHEG_13255 or EGBHEG_14870

19. xylitol:NADP+ oxidoreductase (rxn15189_c0), EC 1.1.1.21, 1.1.1.139
   NADP + Xylitol <-> H+ + NADPH + alpha-D-Xylose  (cytosol)
   Genes: EGBHEG_13255 or EGBHEG_14870

20. xylitol:NADP+ oxidoreductase (rxn15190_c0), EC 1.1.1.21, 1.1.1.139
   NADP + Xylitol <-> H+ + NADPH + beta-D-Xylose  (cytosol)
   Genes: EGBHEG_13255 or EGBHEG_14870

21. L-Arabitol:NAD+ 1-oxidoreductase (rxn15238_c0), EC 1.1.1.21, 1.1.1.139
   NAD + L-Lyxitol <-> H+ + NADH + beta-L-Arabinose  (cytosol)
   Genes: EGBHEG_13255 or EGBHEG_14870

22. L-Arabitol:NADP+ 1-oxidoreductase (rxn15240_c0), EC 1.1.1.21, 1.1.1.139
   NADP + L-Lyxitol <-> H+ + NADPH + beta-L-Arabinose  (cytosol)
   Genes: EGBHEG_13255 or EGBHEG_14870

23. L-Arabitol:NAD+ 1-oxidoreductase (rxn15239_c0), EC 1.1.1.21, 1.1.1.139
   NAD + L-Lyxitol <-> H+ + NADH + alpha-L-Arabinose  (cytosol)
   Genes: EGBHEG_13255 or EGBHEG_14870

24. L-Arabitol:NADP+ 1-oxidoreductase (rxn15241_c0), EC 1.1.1.21, 1.1.1.139
   NADP + L-Lyxitol <-> H+ + NADPH + alpha-L-Arabinose  (cytosol)
   Genes: EGBHEG_13255 or EGBHEG_14870

25. Propane-1,2-diol:NAD+ 1-oxidoreductase (rxn15345_c0), EC 1.1.1.21, 1.1.1.139
   NADP + (2S)-propane-1,2-diol <-> H+ + NADPH + L-Lactaldehyde  (cytosol)
   Genes: EGBHEG_13255 or EGBHEG_14870

26. Propane-1,2-diol:NAD+ 1-oxidoreductase (rxn15346_c0), EC 1.1.1.21, 1.1.1.139
   NADP + (R)-1,2-Propanediol <-> H+ + NADPH + D-Lactaldehyde  (cytosol)
   Genes: EGBHEG_13255 or EGBHEG_14870

Genes: EGBHEG_13255, EGBHEG_14870, EGBHEG_21390, EGBHEG_23635, EGBHEG_00935, EGBHEG_03285